One subsystem of AGORA2 Porphyromonadaceae nov ERR2221202, a genome-scale metabolic model of Porphyromonadaceae nov ERR2221202, version 2.01: 12 reactions and 10 genes.
Reactions are grouped by the subsystem they have in other AGORA2 strains.

1. 2-Deoxy-D-ribose-5-phosphate acetaldehyde-lyase, EC 4.1.2.4
   2-deoxy-D-ribose 5-phosphate(2-) ⇌ Acetaldehyde + Glyceraldehyde 3-phosphate  (cytoplasm)
   Genes: ERR2221202.contigs.RAST.CDS.2784

2. 2-dehydro-3-deoxy-D-gluconate-6-phosphate, EC 4.1.2.14
   2-Dehydro-3-deoxy-D-gluconate 6-phosphate ⇌ Glyceraldehyde 3-phosphate + Pyruvate  (cytoplasm)
   Genes: ERR2221202.contigs.RAST.CDS.2699 and ERR2221202.contigs.RAST.CDS.2699

3. Transketolase, EC 2.2.1.1
   alpha-D-Ribose 5-phosphate + D-xylulose 5-phosphate(2-) ⇌ Glyceraldehyde 3-phosphate + Sedoheptulose 7-phosphate  (cytoplasm)
   Genes: ERR2221202.contigs.RAST.CDS.586

4. Transketolase, EC 2.2.1.1
   D-Erythrose 4-phosphate + D-xylulose 5-phosphate(2-) ⇌ D-Fructose 6-phosphate + Glyceraldehyde 3-phosphate  (cytoplasm)
   Genes: ERR2221202.contigs.RAST.CDS.586

5. ATPSedoheptulose 7-phosphate 1-phosphotransferase, EC 2.7.1.11
   ATP + Sedoheptulose 7-phosphate → ADP + proton + Sedoheptulose 1,7-bisphosphate  (cytoplasm)
   Genes: ERR2221202.contigs.RAST.CDS.1640

6. Sedoheptulose 1,7-bisphosphate D-glyceraldehyde-3-phosphate-lyase, EC 4.1.2.13
   Sedoheptulose 1,7-bisphosphate ⇌ Dihydroxyacetone phosphate + D-Erythrose 4-phosphate  (cytoplasm)
   Genes: ERR2221202.contigs.RAST.CDS.441

7. Phosphoribosylpyrophosphate Synthetase, EC 2.7.6.1
   ATP + alpha-D-Ribose 5-phosphate ⇌ AMP + proton + 5-Phospho-alpha-D-ribose 1-diphosphate  (cytoplasm)
   Genes: ERR2221202.contigs.RAST.CDS.1038

8. D-Ribulokinase, EC 2.7.1.47
   ATP + D-ribulose → ADP + proton + D-ribulose 5-phosphate(2-)  (cytoplasm)
   Genes: ERR2221202.contigs.RAST.CDS.2598

9. Ribulose 5-Phosphate 3-Epimerase, EC 5.1.3.1
   D-ribulose 5-phosphate(2-) ⇌ D-xylulose 5-phosphate(2-)  (cytoplasm)
   Genes: ERR2221202.contigs.RAST.CDS.2261

10. Ribose-5-Phosphate Isomerase, EC 5.3.1.6
   alpha-D-Ribose 5-phosphate ⇌ D-ribulose 5-phosphate(2-)  (cytoplasm)
   Genes: ERR2221202.contigs.RAST.CDS.608

11. L-ribulokinase (L-ribulose), EC 2.7.1.16
   ATP + L-Ribulose → ADP + proton + L-Ribulose 5-phosphate  (cytoplasm)
   Genes: ERR2221202.contigs.RAST.CDS.2598

12. Xylulokinase, EC 2.7.1.17
   ATP + D-xylulose → ADP + proton + D-xylulose 5-phosphate(2-)  (cytoplasm)
   Genes: ERR2221202.contigs.RAST.CDS.1502

Genes: ERR2221202.contigs.RAST.CDS.2784, ERR2221202.contigs.RAST.CDS.2699, ERR2221202.contigs.RAST.CDS.441, ERR2221202.contigs.RAST.CDS.1640, ERR2221202.contigs.RAST.CDS.1038, ERR2221202.contigs.RAST.CDS.2598, ERR2221202.contigs.RAST.CDS.2261, ERR2221202.contigs.RAST.CDS.608, ERR2221202.contigs.RAST.CDS.586, ERR2221202.contigs.RAST.CDS.1502

Subsystem: Pentose phosphate pathway